Path2Models BMID000000140322: Reactions with no subsystem (part 3 of 6)
Organism: Salmonella enteritidis PT4 (strain P125109)
889 reactions and 585 genes.

reaction | equation | compartment | EC | gene rule | PMID
MNXR61640_i | a nucleoside monophosphate + polynucleotide <-> a tRNA precursor | intracellular | 3.1.13.5 | MetaCyc_GH9O_1397_MONOMER | -
MNXR24844_i | ATP + a tRNA precursor + 2 CTP(3-) <-> 3 diphosphate(3-) + a tRNA containing a 3' CCA end | intracellular | 2.7.7.72 | MetaCyc_GH9O_3989_MONOMER | -
MNXR4373_i: diphosphate phosphohydrolase | H(+) + 2 phosphate <-> diphosphate(3-) + H2O | intracellular | 3.6.1.1 | MetaCyc_GH9O_5544_MONOMER | -
MNXR20434_i | ATP + a glutamine synthase <-> diphosphate(3-) + adenylyl-glutamine synthase | intracellular | 2.7.7.42 | MetaCyc_GH9O_3986_MONOMER | -
MNXR62077_i | diphosphate(3-) + AMP + propanoyl-CoA <-> CoA + ATP + propionate | intracellular | 6.2.1.17 | MetaCyc_GH9O_3218_MONOMER | -
MNXR63654_i | H(+) + CoA + ATP + NADPH + 3-hydroxypropanoate <-> diphosphate(3-) + AMP + H2O + NADP(+) + propanoyl-CoA | intracellular | - | MetaCyc_GH9O_3218_MONOMER | -
MNXR63834_i | CoA + 3α,7α-dihydroxy-24-oxo-5β-cholestanoyl CoA <-> chenodeoxycholoyl-CoA + propanoyl-CoA | intracellular | 2.3.1.176 | MetaCyc_GH9O_576_MONOMER or MetaCyc_GH9O_4928_MONOMER | -
MNXR61505_i | CoA + 3alpha,7alpha,12alpha-trihydroxy-24-oxo-5beta-cholestan-26-oyl-CoA(4-) <-> choloyl-CoA + propanoyl-CoA | intracellular | 2.3.1.176 | MetaCyc_GH9O_576_MONOMER or MetaCyc_GH9O_4928_MONOMER | -
MNXR62082_i | phosphate + propanoyl-CoA <-> CoA + propanoyl phosphate | intracellular | 2.3.1.- | MetaCyc_GH9O_1055_MONOMER | -
MNXR61478_i | H2O + oxaloacetate + propanoyl-CoA <-> H(+) + CoA + (2S,3S)-2-methylcitrate(3-) | intracellular | 2.3.3.5 | MetaCyc_GH9O_3220_MONOMER | -
MNXR34061_i | H2O + trans-2-methylaconitate <-> (2S,3S)-2-methylcitrate(3-) | intracellular | 4.2.1.117 | MetaCyc_GH9O_3219_MONOMER | -
MNXR33677_i | (Z)-but-2-ene-1,2,3-tricarboxylate + H2O <-> (2S,3S)-2-methylcitrate(3-) | intracellular | 4.2.1.79 | MetaCyc_GH9O_3219_MONOMER | -
MNXR63690_i | H(+) + NADPH + acryloyl-CoA(4-) <-> NADP(+) + propanoyl-CoA | intracellular | 1.3.1.84 | MetaCyc_GH9O_3218_MONOMER | -
MNXR61996_i | formate + propanoyl-CoA <-> CoA + 2-oxobutanoate | intracellular | 2.3.1.- | MetaCyc_GH9O_4034_MONOMER | -
MNXR62625_i | CoA + β-ketovaleryl-CoA <-> acetyl-CoA(4-) + propanoyl-CoA | intracellular | 2.3.1.9 | MetaCyc_GH9O_3749_MONOMER | -
MNXR62028_i | CoA + 2-methylacetoacetyl-CoA(4-) <-> acetyl-CoA(4-) + propanoyl-CoA | intracellular | 2.3.1.9 | MetaCyc_GH9O_3749_MONOMER | -
MNXR62675_i | H(+) + NADH(2-) + propanoyl-CoA <-> CoA + NAD(+) + propanal | intracellular | 1.2.1.- | MetaCyc_GH9O_1051_MONOMER | -
MNXR22689_i | H(+) + NADH(2-) + 3-indoleglycolaldehyde <-> NAD(+) + indole-3-glycol | intracellular | 1.1.1.1 | MetaCyc_GH9O_1491_MONOMER or MetaCyc_GH9O_1728_MONOMER or MetaCyc_GH9O_2684_MONOMER | -
MNXR32040_i: (S)-3-methyl-2-oxopentanoate:NAD+ 2-oxidoreductase (CoA-methylbutanoylating) | CoA + (S)-3-methyl-2-oxovalerate + NAD(+) <-> NADH(2-) + CO(2) + 2-methylbutanoyl-CoA | intracellular | 1.2.1.-, 1.2.1.25 | MetaCyc_GH9O_191_MONOMER | -
MNXR37192_i | 2-methylbutanoyl-CoA + an [apo BCAA dehydrogenase E2 protein] N6-dihydrolipoyl-L-lysine <-> [lipoamide acyltransferase] N6-S-[2-methylbutanoyl]dihydrolipoyl-L-lysine + CoA | intracellular | 2.3.1.168 | - | -
MNXR20554_i | (S)-3-methyl-2-oxovalerate + an [apo BCAA dehydrogenase E2 protein] N6-lipoyl-L-lysine <-> [lipoamide acyltransferase] N6-S-[2-methylbutanoyl]dihydrolipoyl-L-lysine + CO(2) | intracellular | 1.2.4.4 | - | -
MNXR62335_i | H(+) + an electron-transfer-related quinone + formate <-> CO(2) + an electron-transfer-related quinol | intracellular | 1.1.5.6 | MetaCyc_GH9O_1727_MONOMER | -
MNXR49244_i | pyruvate + an electron-transfer-related quinol <-> an electron-transfer-related quinone + (R)-lactate | intracellular | 1.1.5.- | MetaCyc_GH9O_850_MONOMER or MetaCyc_GH9O_1622_MONOMER | -
MNXR49238_i | NH4(+) + pyruvate + an electron-transfer-related quinol <-> D-alanine zwitterion + H2O + an electron-transfer-related quinone | intracellular | 1.4.5.- | - | -
MNXR62325_i | H2O + an electron-transfer-related quinone + a D-amino acid <-> NH4(+) + a 2-oxocarboxylate + an electron-transfer-related quinol | intracellular | 1.4.5.1 | MetaCyc_GH9O_1414_MONOMER | -
MNXR49865_i | glycerone phosphate + an electron-transfer-related quinol <-> an electron-transfer-related quinone + sn-glycerol 3-phosphate(2-) | intracellular | 1.1.5.3 | MetaCyc_GH9O_696_MONOMER or MetaCyc_GH9O_697_MONOMER or MetaCyc_GH9O_698_MONOMER or MetaCyc_GH9O_4370_MONOMER | -
MNXR62064_i | an MDO-6-(glycerophospho)-D-glucose + 1,2-diacyl-sn-glycerol <-> an MDO-O-glucose + sn-glycerol 3-phosphate(2-) | intracellular | 2.7.8.20 | MetaCyc_GH9O_5703_MONOMER | -
RXN-13805 | hexadecanedioyl-CoA: C37H60N7O19P3S + sn-glycerol 3-phosphate(2-) <-> CoA + 1-C16:0-DCA-2-LPA: C19H35O9P | intracellular | - | MetaCyc_GH9O_3992_MONOMER or MetaCyc_GH9O_5207_MONOMER | -
MNXR55516_i | Ubiquinone-8 + sn-glycerol 3-phosphate(2-) <-> ubiquinol-8 + glycerone phosphate | intracellular | 1.1.5.3, 1.1.99.5 | MetaCyc_GH9O_696_MONOMER or MetaCyc_GH9O_697_MONOMER or MetaCyc_GH9O_698_MONOMER or MetaCyc_GH9O_4370_MONOMER | -
MNXR61130_i: acyl-ACP:sn-glycerol-3-phosphate 1-O-acyltransferase | sn-glycerol 3-phosphate(2-) + acyl-[acyl-carrier protein] <-> 1-acyl-sn-glycerol 3-phosphate + holo-[acyl-carrier protein] | intracellular | 2.3.1.15 | MetaCyc_GH9O_3992_MONOMER or MetaCyc_GH9O_5207_MONOMER | -
MNXR61131_i: acyl-ACP:1-acyl-sn-glycerol-3-phosphate 2-O-acyltransferase | a 1,2-diacylglycerol-3-phosphate + holo-[acyl-carrier protein] <-> 1-acyl-sn-glycerol 3-phosphate + acyl-[acyl-carrier protein] | intracellular | 2.3.1.51 | - | -
RXN-13835 | acyl-[acyl-carrier protein] + a reduced flavodoxin + dioxygen <-> a 7-hydroxy-long-chain acyl-[acp]: + an oxidized flavodoxin + H2O | intracellular | - | - | -
MNXR24365_i | H2O + dATP + an oxidized flavodoxin <-> ATP + a reduced flavodoxin | intracellular | - | - | -
MNXR24366_i | H2O + dGTP(3-) + an oxidized flavodoxin <-> a reduced flavodoxin + GTP | intracellular | - | - | -
MNXR62120_i | H2O + 2'-deoxyribonucleoside triphosphate + an oxidized flavodoxin <-> a reduced flavodoxin + ribonucleoside triphosphate | intracellular | - | MetaCyc_GH9O_5592_MONOMER | -
RXN-13837 | 7-oxoheptanoyl-[acyl-carrier-protein]: + an oxidized flavodoxin + H2O <-> a pimelyl-[acp] + a reduced flavodoxin + H(+) | intracellular | - | - | -
RXN-13834 | acyl-[acyl-carrier protein] + 2 a reduced flavodoxin + 3 dioxygen <-> a pimelyl-[acp] + an n-alkanal + 2 an oxidized flavodoxin + 3 H2O + H(+) | intracellular | - | - | -
RXN-13991 | a 7,8-dihydroxy-long-chain acyl-[acp]: + dioxygen + a reduced flavodoxin <-> 7-oxoheptanoyl-[acyl-carrier-protein]: + an n-alkanal + 2 H2O + an oxidized flavodoxin | intracellular | - | - | -
RXN-13836 | a 7-hydroxy-long-chain acyl-[acp]: + a reduced flavodoxin + dioxygen <-> a 7,8-dihydroxy-long-chain acyl-[acp]: + an oxidized flavodoxin + H2O | intracellular | - | - | -
MNXR24363_i | H2O + dCTP(3-) + an oxidized flavodoxin <-> a reduced flavodoxin + CTP(3-) | intracellular | - | - | -
MNXR24364_i | H2O + an oxidized flavodoxin + dUTP(3-) <-> UTP (3-) + a reduced flavodoxin | intracellular | - | - | -
MNXR24870_i | diphosphate(3-) + a uridylylated PII protein <-> a PII protein + UTP (3-) | intracellular | 2.7.7.59 | MetaCyc_GH9O_272_MONOMER | -
MNXR14429_i | H(+) + 2 H(+) + UMP(2-) + 2 phosphate <-> UTP (3-) + 2 H2O | intracellular | 3.1.3.2, 3.6.1.29, 3.6.1.5 | - | -
MNXR9881_i | 2 H2O + CTP(3-) <-> H(+) + 2 H(+) + CMP + 2 phosphate | intracellular | 3.6.1.5 | - | -
MNXR14612_i | diphosphate(3-) + RNA <-> RNA + ribonucleoside triphosphate | intracellular | 2.7.7.48, 2.7.7.6 | MetaCyc_GH9O_4246_MONOMER or MetaCyc_GH9O_5131_MONOMER or MetaCyc_GH9O_5132_MONOMER | -
MNXR17217_i | RNA + ribonucleoside diphosphate <-> RNA + phosphate | intracellular | 2.7.7.56, 2.7.7.8 | MetaCyc_GH9O_4083_MONOMER or MetaCyc_GH9O_3989_MONOMER | -
MNXR61660_i | RNA + H2O <-> a 3' phosphooligonucleotide + nucleoside 3'-phosphate | intracellular | 3.1.27.1, 3.1.27.5 | MetaCyc_GH9O_666_MONOMER or MetaCyc_GH9O_1884_MONOMER or MetaCyc_GH9O_2936_MONOMER or MetaCyc_GH9O_4188_MONOMER | -
MNXR56444_i: 3'-Ribonucleotide phosphohydrolase | H2O + nucleoside 3'-phosphate <-> ribonucleoside + phosphate | intracellular | 3.1.3.31, 3.1.3.6 | MetaCyc_GH9O_5530_MONOMER | -
MNXR48454_i: Nucleotide phosphohydrolase | H2O + a nucleotide <-> ribonucleoside + phosphate | intracellular | 3.1.3.31 | MetaCyc_GH9O_5725_MONOMER | -
MNXR36394_i: 5'-ribonucleotide phosphohydrolase | H2O + a nucleoside monophosphate <-> ribonucleoside + phosphate | intracellular | 3.1.3.31, 3.1.3.5 | MetaCyc_GH9O_2858_MONOMER or MetaCyc_GH9O_3066_MONOMER | -
MNXR56468_i: Nucleoside-2',3'-cyclic-phosphate 3'-nucleotidohydrolase | H2O + a nucleoside 2',3'-cyclic phosphate <-> H(+) + nucleoside 3'-phosphate | intracellular | 3.1.4.16 | MetaCyc_GH9O_3989_MONOMER or MetaCyc_GH9O_5530_MONOMER | -
MNXR36946_i | H2O + ribonucleoside triphosphate <-> H(+) + diphosphate(3-) + a nucleoside monophosphate | intracellular | 3.6.1.19 | MetaCyc_GH9O_170_MONOMER or MetaCyc_GH9O_3658_MONOMER | -
MNXR61637_i | H2O + single-stranded DNA <-> a single-stranded oligodeoxyribonucleotide + a nucleoside monophosphate | intracellular | 3.1.11.6 | MetaCyc_GH9O_431_MONOMER or MetaCyc_GH9O_3152_MONOMER | -
MNXR36846_i | DNA <-> DNA + a nucleoside monophosphate | intracellular | 3.1.11.2 | MetaCyc_GH9O_2039_MONOMER | -
MNXR61670_i | H2O + oligonucleotide <-> a nucleoside monophosphate + oligonucleotide | intracellular | 3.1.4.1 | MetaCyc_GH9O_966_MONOMER | -
MNXR61634_i | H2O + DNA <-> DNA + a nucleoside monophosphate | intracellular | 3.1.11.1 | MetaCyc_GH9O_966_MONOMER | -
MNXR37998_i | a tRNA precursor with a 5' extension and a long 3' trailer <-> a tRNA precursor with a 5' extension and a short 3' extension + a nucleoside monophosphate | intracellular | 3.1.13.1 | MetaCyc_GH9O_666_MONOMER or MetaCyc_GH9O_1550_MONOMER or MetaCyc_GH9O_1884_MONOMER or MetaCyc_GH9O_4188_MONOMER | -
MNXR24313_i | a polycistronic tRNA precursor <-> a tRNA precursor with a 5' extension and a short 3' extension + a polycistronic tRNA precursor | intracellular | 3.1.26.12 | MetaCyc_GH9O_666_MONOMER or MetaCyc_GH9O_1884_MONOMER or MetaCyc_GH9O_2337_MONOMER or MetaCyc_GH9O_4188_MONOMER | -
MNXR24306_i | a polycistronic tRNA precursor <-> a polycistronic tRNA precursor + a tRNA precursor with a 5' extension and a long 3' trailer | intracellular | 3.1.26.12 | MetaCyc_GH9O_666_MONOMER or MetaCyc_GH9O_1884_MONOMER or MetaCyc_GH9O_2337_MONOMER or MetaCyc_GH9O_4188_MONOMER | -
MNXR36848_i | a nucleoside monophosphate <-> RNase II degradation substrate mRNA | intracellular | 3.1.13.1 | MetaCyc_GH9O_666_MONOMER or MetaCyc_GH9O_1550_MONOMER or MetaCyc_GH9O_1884_MONOMER or MetaCyc_GH9O_4188_MONOMER | -
MNXR61738_i | DNA + an alkylated nucleobase <-> an alkylated DNA + H2O | intracellular | 3.2.2.21 | MetaCyc_GH9O_900_MONOMER | -
MNXR8828_i: GTP:GTP guanylyltransferase | 2 diphosphate(3-) + c-di-GMP(2-) <-> 2 GTP | intracellular | 2.7.7.65 | MetaCyc_GH9O_3198_MONOMER | -
MNXR63935_i | Dimethylallyl diphosphate + polynucleotide <-> diphosphate(3-) + a tRNA containing N6-dimethylallyladenosine | intracellular | 2.5.1.75 | MetaCyc_GH9O_5482_MONOMER | -
MNXR62670_i | 2 H(+) + 3-oxocholest-4-en-26-oate + CoA + ATP <-> diphosphate(3-) + AMP + 3-oxocholest-4-en-26-oyl-CoA | intracellular | 6.2.1.3 | MetaCyc_GH9O_1395_MONOMER | -
MNXR22341_i | diphosphate(3-) + AMP + 3-[(3aS,4S,7aS)-7a-methyl-1,5-dioxo-octahydro-1H-inden-4-yl]propanoyl-CoA <-> CoA + ATP + 9,17-dioxo-1,2,3,4,10,19-hexanorandrostan-5-oate | intracellular | 6.2.1.3 | MetaCyc_GH9O_1395_MONOMER | -
RXN66-484 | pristanate + CoA + ATP <-> pristanoyl-CoA + diphosphate(3-) + AMP | intracellular | - | MetaCyc_GH9O_1395_MONOMER | -
RXN66-480 | phytenate: C20H37O2 + ATP + CoA <-> phytenoyl-CoA: C41H68N7O17P3S + AMP + diphosphate(3-) | intracellular | - | MetaCyc_GH9O_1395_MONOMER | -
MNXR64149_i | diphosphate(3-) + AMP + a straight chain 2,3,4-saturated fatty acyl CoA <-> CoA + ATP + a straight chain 2,3,4-saturated fatty acid | intracellular | 6.2.1.- | MetaCyc_GH9O_1395_MONOMER | -
MNXR2010_i | diphosphate(3-) + AMP + oleoyl-CoA(4-) <-> CoA + ATP + oleate | intracellular | 6.2.1.3 | MetaCyc_GH9O_1395_MONOMER | -
MNXR22988_i | diphosphate(3-) + AMP + acyl-CoA <-> CoA + ATP + oleate | intracellular | 6.2.1.3 | MetaCyc_GH9O_1395_MONOMER | -
MNXR2041_i | diphosphate(3-) + AMP + octanoyl-CoA(4-) <-> CoA + ATP + octanoate | intracellular | 6.2.1.2, 6.2.1.3 | MetaCyc_GH9O_1395_MONOMER | -
MNXR37668_i | ATP + octanoate + holo-[acyl-carrier protein] <-> diphosphate(3-) + AMP + an octanoyl-[acp] | intracellular | 6.2.1.20 | MetaCyc_GH9O_3736_MONOMER | -
MNXR37882_i | CO(2) + a 3-oxo-decanoyl-[acp] + holo-[acyl-carrier protein] <-> an octanoyl-[acp] + a malonyl-[acp] | intracellular | 2.3.1.41 | - | -
MNXR63989_i | an octanoyl-[acp] + lipoylprotein <-> a [lipoyl-carrier protein] N6-octanoyl-L-lysine + holo-[acyl-carrier protein] | intracellular | 2.3.1.181 | MetaCyc_GH9O_2911_MONOMER | -
MNXR63877_i | ATP + octanoate + lipoylprotein <-> diphosphate(3-) + AMP + a [lipoyl-carrier protein] N6-octanoyl-L-lysine | intracellular | - | - | -
MNXR63990_i | 2 5'-deoxyadenosine + 2 L-methionine zwitterion + a [lipoyl-carrier protein] N6-lipoyl-L-lysine <-> 2 S-adenosyl-L-methionine + a [lipoyl-carrier protein] N6-octanoyl-L-lysine + 2 hydrogen sulfide | intracellular | 2.8.1.8 | MetaCyc_GH9O_2915_MONOMER | -
MNXR62408_i | H(+) + 2-O-methylguanosine2251 in 23S rRNA + S-adenosyl-L-homocysteine <-> guanosine2251 in 23S rRNA + S-adenosyl-L-methionine | intracellular | 2.1.1.185 | MetaCyc_GH9O_5492_MONOMER | -
MNXR5475_i: S-adenosyl-L-methionine:uroporphyrinogen-III C-methyltransferase | H(+) + S-adenosyl-L-homocysteine + precorrin-1(8-) <-> S-adenosyl-L-methionine + uroporphyrinogen III(8-) | intracellular | 2.1.1.107 | MetaCyc_GH9O_4317_MONOMER or MetaCyc_GH9O_4874_MONOMER | -
MNXR6043_i | S-adenosyl-L-homocysteine + precorrin-2(7-) <-> S-adenosyl-L-methionine + precorrin-1(8-) | intracellular | 2.1.1.107 | MetaCyc_GH9O_4874_MONOMER | -
MNXR5286_i | H(+) + 2 S-adenosyl-L-homocysteine + precorrin-2(7-) <-> 2 S-adenosyl-L-methionine + uroporphyrinogen III(8-) | intracellular | 2.1.1.107 | MetaCyc_GH9O_4874_MONOMER | -
MNXR59168_i: S-adenosyl-L-methionine:tRNA 5-methylaminomethyl-2-thiouridine methyltransferase | H(+) + S-adenosyl-L-homocysteine + tRNA containing 5-methylaminomethyl-2-thiouridylate <-> S-adenosyl-L-methionine + a tRNA containing 5-aminomethyl-2-thiouridine | intracellular | 2.1.1.61 | MetaCyc_GH9O_589_MONOMER | -
MNXR57386_i | H(+) + N2-methylguanine966 in 16S rRNA + S-adenosyl-L-homocysteine <-> guanine966 in 16S rRNA + S-adenosyl-L-methionine | intracellular | 2.1.1.171 | MetaCyc_GH9O_4426_MONOMER | -
MNXR24845_i | S-adenosyl-L-homocysteine + N7-methylguanine46 in tRNA <-> guanine46 in tRNA + S-adenosyl-L-methionine | intracellular | 2.1.1.33 | MetaCyc_GH9O_3865_MONOMER | -
MNXR63937_i | S-adenosyl-L-homocysteine + a protein containing methylthiolated aspartate <-> S-adenosyl-L-methionine + protein polypeptide chain | intracellular | - | MetaCyc_GH9O_2642_MONOMER | -
MNXR61742_i | protein polypeptide chain <-> a peptide | intracellular | 3.4.11.15, 3.4.11.20, 3.4.11.21, 3.4.11.3, 3.4.11.6, 3.4.18.1, 3.4.21.-, 3.4.21.1, 3.4.21.10, 3.4.21.100, 3.4.21.102, 3.4.21.103, 3.4.21.106, 3.4.21.107, 3.4.21.108, 3.4.21.109, 3.4.21.112, 3.4.21.117, 3.4.21.118, 3.4.21.12, 3.4.21.19, 3.4.21.2, 3.4.21.20, 3.4.21.25, 3.4.21.26, 3.4.21.3, 3.4.21.34, 3.4.21.35, 3.4.21.36, 3.4.21.37, 3.4.21.39, 3.4.21.4, 3.4.21.48, 3.4.21.49, 3.4.21.50, 3.4.21.53, 3.4.21.57, 3.4.21.59, 3.4.21.61, 3.4.21.62, 3.4.21.63, 3.4.21.64, 3.4.21.65, 3.4.21.66, 3.4.21.67, 3.4.21.70, 3.4.21.71, 3.4.21.76, 3.4.21.78, 3.4.21.79, 3.4.21.80, 3.4.21.81, 3.4.21.82, 3.4.21.90, 3.4.21.91, 3.4.21.92, 3.4.21.93, 3.4.21.94, 3.4.21.96, 3.4.21.97, 3.4.21.99, 3.4.22.1, 3.4.22.10, 3.4.22.15, 3.4.22.16, 3.4.22.2, 3.4.22.25, 3.4.22.27, 3.4.22.3, 3.4.22.30, 3.4.22.31, 3.4.22.32, 3.4.22.33, 3.4.22.34, 3.4.22.35, 3.4.22.37, 3.4.22.38, 3.4.22.39, 3.4.22.41, 3.4.22.42, 3.4.22.43, 3.4.22.44, 3.4.22.46, 3.4.22.47, 3.4.22.48, 3.4.22.50, 3.4.22.51, 3.4.22.52, 3.4.22.6, 3.4.22.67, 3.4.22.7, 3.4.22.8, 3.4.23.1, 3.4.23.12, 3.4.23.16, 3.4.23.18, 3.4.23.19, 3.4.23.2, 3.4.23.20, 3.4.23.21, 3.4.23.22, 3.4.23.23, 3.4.23.24, 3.4.23.25, 3.4.23.26, 3.4.23.28, 3.4.23.29, 3.4.23.3, 3.4.23.30, 3.4.23.31, 3.4.23.32, 3.4.23.34, 3.4.23.40, 3.4.23.41, 3.4.23.42, 3.4.23.44, 3.4.23.47, 3.4.23.49, 3.4.23.5, 3.4.24.1, 3.4.24.11, 3.4.24.12, 3.4.24.15, 3.4.24.17, 3.4.24.18, 3.4.24.20, 3.4.24.21, 3.4.24.22, 3.4.24.23, 3.4.24.24, 3.4.24.25, 3.4.24.26, 3.4.24.27, 3.4.24.28, 3.4.24.29, 3.4.24.30, 3.4.24.31, 3.4.24.33, 3.4.24.34, 3.4.24.35, 3.4.24.36, 3.4.24.37, 3.4.24.38, 3.4.24.39, 3.4.24.40, 3.4.24.41, 3.4.24.42, 3.4.24.43, 3.4.24.44, 3.4.24.45, 3.4.24.46, 3.4.24.47, 3.4.24.48, 3.4.24.49, 3.4.24.50, 3.4.24.51, 3.4.24.52, 3.4.24.53, 3.4.24.54, 3.4.24.6, 3.4.24.60, 3.4.24.61, 3.4.24.62, 3.4.24.63, 3.4.24.65, 3.4.24.66, 3.4.24.67, 3.4.24.69, 3.4.24.72, 3.4.24.73, 3.4.24.74, 3.4.24.78, 3.4.24.81, 3.4.24.83, 3.4.24.85, 3.4.25.1, 5.3.4.1 | MetaCyc_GH9O_4106_MONOMER or MetaCyc_GH9O_3119_MONOMER or MetaCyc_GH9O_396_MONOMER or MetaCyc_GH9O_4368_MONOMER or MetaCyc_GH9O_568_MONOMER or MetaCyc_GH9O_887_MONOMER or MetaCyc_GH9O_1288_MONOMER or MetaCyc_GH9O_1526_MONOMER or MetaCyc_GH9O_2045_MONOMER or MetaCyc_GH9O_4075_MONOMER or MetaCyc_GH9O_4186_MONOMER or MetaCyc_GH9O_2485_MONOMER | -
MNXR61756_i | H2O + oligopeptide <-> a peptide + dipeptide | intracellular | 3.4.14.2, 3.4.14.4, 3.4.15.1, 3.4.15.4, 3.4.15.5 | MetaCyc_GH9O_1794_MONOMER | -
MNXR61746_i | H2O + tripeptide <-> an L-amino acid + dipeptide | intracellular | 3.4.11.4 | MetaCyc_GH9O_2284_MONOMER | -
MNXR36926_i | L-proline + an L-amino acid <-> a dipeptide with proline at carboxy terminal + H2O | intracellular | 3.4.13.9 | MetaCyc_GH9O_4930_MONOMER | -
MNXR37938_i | aspartate(1-) + an L-amino acid <-> β-aspartyl dipeptide + H2O | intracellular | 3.4.19.- | MetaCyc_GH9O_5666_MONOMER | -
MNXR61739_i | H2O + a peptide <-> an L-amino acid + a peptide | intracellular | 3.4.11.1, 3.4.11.14, 3.4.11.16, 3.4.11.9, 3.4.16.5, 3.4.17.1, 3.4.17.18, 3.4.17.19 | MetaCyc_GH9O_5624_MONOMER or MetaCyc_GH9O_3801_MONOMER | -
MNXR61958_i | 5-L-glutamyl amino acid + a peptide <-> a (5-L-glutamyl)-L-peptide + an L-amino acid | intracellular | 2.3.2.2 | MetaCyc_GH9O_4401_MONOMER | -
MNXR61741_i | H2O + protein polypeptide chain <-> an L-amino acid + a peptide | intracellular | 3.4.11.-, 3.4.11.13, 3.4.11.22, 3.4.11.23 | MetaCyc_GH9O_396_MONOMER | -
MNXR61806_i | H2O + peptidoglycan <-> N-acetylmuramate + a peptide | intracellular | 3.4.24.32, 3.5.1.28 | MetaCyc_GH9O_502_MONOMER or MetaCyc_GH9O_3511_MONOMER or MetaCyc_GH9O_3713_MONOMER or MetaCyc_GH9O_5480_MONOMER | -
MNXR61783_i | oligopeptide <-> a peptide | intracellular | 3.4.21.83, 3.4.24.16, 3.4.24.70 | MetaCyc_GH9O_4451_MONOMER or MetaCyc_GH9O_568_MONOMER or MetaCyc_GH9O_887_MONOMER or MetaCyc_GH9O_1288_MONOMER or MetaCyc_GH9O_1526_MONOMER or MetaCyc_GH9O_2045_MONOMER or MetaCyc_GH9O_4075_MONOMER or MetaCyc_GH9O_4186_MONOMER | -
MNXR61786_i | H2O + a peptide with a leader sequence <-> a leader sequence + a peptide | intracellular | 3.4.21.89 | MetaCyc_GH9O_343_MONOMER | -
MNXR61744_i | H2O + a protein with N-terminal methionine <-> L-methionine zwitterion + a peptide | intracellular | 3.4.11.18 | MetaCyc_GH9O_274_MONOMER | -
MNXR57577_i | 3 H(+) + 5'-deoxyadenosine + formate + L-methionine zwitterion + 4-amino-2-methyl-5-phosphonatomethylpyrimidine(2-) + carbon monoxide <-> S-adenosyl-L-methionine + 5-amino-1-(5-phosphonato-D-ribosyl)imidazol-3-ium | intracellular | 4.1.99.17 | MetaCyc_GH9O_5143_MONOMER | -
MNXR57392_i | H(+) + 5-methylcytosine1407 in 16S rRNA + S-adenosyl-L-homocysteine <-> cytosine1407 in 16S rRNA + S-adenosyl-L-methionine | intracellular | 2.1.1.178 | MetaCyc_GH9O_1357_MONOMER | -
MNXR1632_i | H(+) + S-adenosyl-L-homocysteine + ubiquinol-8 <-> S-adenosyl-L-methionine + 3-demethylubiquinol-8 | intracellular | 2.1.1.64 | MetaCyc_GH9O_708_MONOMER | -
MNXR61903_i | S-adenosyl-L-methionine + peptidyl-glutamate <-> a protein-L-glutamate--O5-methyl-ester + S-adenosyl-L-homocysteine | intracellular | 2.1.1.80 | MetaCyc_GH9O_1240_MONOMER | -
MNXR62022_i | methanol + peptidyl-glutamate <-> a protein-L-glutamate--O5-methyl-ester + H2O | intracellular | 3.1.1.61 | MetaCyc_GH9O_1241_MONOMER | -
RXN-13826 | precorrin-7: C44H52N4O14 + S-adenosyl-L-methionine <-> precorrin-8X(7-) + S-adenosyl-L-homocysteine + 2 H(+) | intracellular | - | - | -
RXN-13824 | precorrin-6B + S-adenosyl-L-methionine <-> precorrin-7: C44H52N4O14 + S-adenosyl-L-homocysteine + CO(2) + 3 H(+) | intracellular | - | - | -
MNXR4115_i | H(+) + precorrin-3A(7-) + S-adenosyl-L-homocysteine <-> S-adenosyl-L-methionine + precorrin-2(7-) | intracellular | 2.1.1.130 | - | -
MNXR63613_i | 4 H(+) + cobalt-precorrin-2 <-> precorrin-2(7-) + Co(2+) | intracellular | 4.99.1.3 | MetaCyc_GH9O_1078_MONOMER | -
MNXR61936_i | 2 H(+) + NADH(2-) + sirohydrochlorin <-> H(+) + precorrin-2(7-) + NAD(+) | intracellular | 1.3.1.76 | MetaCyc_GH9O_4317_MONOMER | -
MNXR61443_i | H(+) + NADH(2-) + 2-methylacetoacetyl-CoA(4-) <-> 2-methyl-3-hydroxybutyryl-CoA + NAD(+) | intracellular | 1.1.1.178 | - | -
MNXR64201_i | H2O + 2-methylbut-2-enoyl-CoA <-> 2-methyl-3-hydroxybutyryl-CoA | intracellular | 4.2.1.17 | - | -
MNXR22890_i | H(+) + NADH(2-) + isobutyraldehyde <-> isobutanol + NAD(+) | intracellular | 1.1.1.1 | MetaCyc_GH9O_1491_MONOMER or MetaCyc_GH9O_1728_MONOMER or MetaCyc_GH9O_2684_MONOMER | -
RXN0-7024 | (-)-ureidoglycolate + NAD(+) <-> oxalurate + NADH(2-) + H(+) | intracellular | - | MetaCyc_GH9O_3029_MONOMER | -
MNXR22908_i | H(+) + NADH(2-) + 2-methylbutanal <-> 2-methylbutan-1-ol + NAD(+) | intracellular | 1.1.1.1 | MetaCyc_GH9O_1491_MONOMER or MetaCyc_GH9O_1728_MONOMER or MetaCyc_GH9O_2684_MONOMER | -
MNXR64215_i | H2O + 2 NAD(+) + UDP-N-acetyl-alpha-D-mannosamine <-> 3 H(+) + 2 NADH(2-) + UDP-N-acetyl-beta-D-mannosaminouronate | intracellular | 1.1.1.- | MetaCyc_GH9O_4856_MONOMER | -
MNXR56888_i | H(+) + UDP + beta-D-ManNAcA-(1->4)-alpha-D-GlcNAc-1-diphospho-ditrans,octacis-undecaprenol <-> N-acetyl-D-glucosaminyldiphospho-ditrans,octacis-undecaprenol + UDP-N-acetyl-beta-D-mannosaminouronate | intracellular | 2.4.1.180 | MetaCyc_GH9O_4864_MONOMER | -
MNXR39721_i: UDP-N-acetyl-D-glucosamine:undecaprenyl-phosphate N-acetyl-D-glucosamine phosphotransferase | UDP-N-acetyl-alpha-D-glucosamine(2-) + ditrans,octacis-undecaprenyl phosphate <-> N-acetyl-D-glucosaminyldiphospho-ditrans,octacis-undecaprenol + UMP(2-) | intracellular | 2.7.8.33 | MetaCyc_GH9O_4853_MONOMER | -
MNXR37391_i | ditrans,octacis-undecaprenyl phosphate + UDP-N-acetylmuramoyl-L-alanyl-γ-D-glutamyl-L-lysyl-D-alanine <-> N-acetylmuramoyl-L-alanyl-γ-D-glutamyl-L-lysyl- D-alanyl-diphosphoundecaprenol + UMP(2-) | intracellular | 2.7.8.13 | MetaCyc_GH9O_158_MONOMER | -
MNXR62354_i | H(+) + N-acetylmuramoyl-L-alanyl-D-glutamyl-L-lysyl-D-alanine-diphosphoundecaprenyl-N-acetylglucosamine + UDP <-> N-acetylmuramoyl-L-alanyl-γ-D-glutamyl-L-lysyl- D-alanyl-diphosphoundecaprenol + UDP-N-acetyl-alpha-D-glucosamine(2-) | intracellular | 2.4.1.227 | MetaCyc_GH9O_161_MONOMER | -
MNXR62270_i | H(+) + N-acetylglucosamine--N-acetylmuramyl-(pentapeptide) pyrophosphoryl-decaprenol + UDP <-> N-acetylmuramoyl-pentapeptide-diphospho-decaprenol + UDP-N-acetyl-alpha-D-glucosamine(2-) | intracellular | 2.4.1.227 | MetaCyc_GH9O_161_MONOMER | -
MNXR62269_i | UDP-N-acetylmuramoyl-L-alanyl-D-glutamyl-6-carboxy-L-lysyl-D-alanyl-D-alanine + trans,octacis-decaprenyl phosphate <-> N-acetylmuramoyl-pentapeptide-diphospho-decaprenol + UMP(2-) | intracellular | 2.7.8.- | MetaCyc_GH9O_158_MONOMER | -
MNXR36198_i | UDP-N-acetylmuramoyl-L-alanyl-gamma-D-glutamyl-L-lysyl-D-alanyl-D-alanine(3-) + ditrans,octacis-undecaprenyl phosphate <-> undecaprenyldiphosphonato-N-acetylmuramoyl-L-alanyl-D-gamma-glutamyl-L-lysyl-D-alanyl-D-alanine + UMP(2-) | intracellular | 2.7.8.13 | MetaCyc_GH9O_158_MONOMER | -
RXN-14025 | UMP(2-) + H2O <-> uridine + phosphate | intracellular | - | MetaCyc_GH9O_3066_MONOMER | -
MNXR64216_i | H2O + UDP-sugar <-> 2 H(+) + alpha-D-hexose 1-phosphate(2-) + UMP(2-) | intracellular | 3.6.1.45 | MetaCyc_GH9O_3066_MONOMER | -
MNXR38095_i | UDP-N-acetyl-alpha-D-glucosamine(2-) + an (3R)-3-hydroxymyristoyl-[acp] <-> UDP-3-O-[(3R)-3-hydroxytetradecanoyl]-N-acetyl-alpha-D-glucosamine + holo-[acyl-carrier protein] | intracellular | 2.3.1.129 | MetaCyc_GH9O_291_MONOMER | -
MNXR37479_i | intracellular S0 + holo-[acyl-carrier protein] <-> a perthiol + intracellular S0 | intracellular | - | - | -
MNXR37480_i | a DsrEFH complex + a perthiol <-> [DsrEFH complex] persulfide + holo-[acyl-carrier protein] | intracellular | - | - | -
MNXR21810_i | a DsrEFH complex + [DsrC] persulfide <-> [DsrEFH complex] persulfide + a DsrC sulfur carrier protein | intracellular | - | - | -
MNXR21792_i | a DsrC protein with an intramolecular disulfide bond <-> a DsrC sulfur carrier protein | intracellular | - | - | -
MNXR21790_i | 3 H2O + [DsrC] persulfide <-> HSO(3)(-) + a DsrC sulfur carrier protein | intracellular | 1.8.99.1 | MetaCyc_GH9O_3647_MONOMER or MetaCyc_GH9O_3648_MONOMER | -
MNXR23192_i | H(+) + HSO(3)(-) <-> HSO(3)(-) | intracellular | - | - | -
MNXR21811_i | 3 H2O + [DsrC] persulfide <-> HSO(3)(-) + a DsrC protein with an intramolecular disulfide bond | intracellular | 1.8.99.1 | MetaCyc_GH9O_3647_MONOMER or MetaCyc_GH9O_3648_MONOMER | -
MNXR37478_i | a DsrC protein with an intramolecular disulfide bond + hydrogen sulfide <-> [DsrC] persulfide | intracellular | - | - | -
MNXR37931_i | a cis-Δ3-decenoyl-[acp] + a malonyl-[acp] <-> a 3-oxo-cis-Δ5-dodecenoyl-[acp] + CO(2) + holo-[acyl-carrier protein] | intracellular | - | MetaCyc_GH9O_590_MONOMER | -
MNXR24130_i | H(+) + a 3-oxo-cis-Δ5-dodecenoyl-[acp] + NADPH <-> a 3R-hydroxy cis Δ5-dodecenoyl-[acp] + NADP(+) | intracellular | 1.1.1.100 | MetaCyc_GH9O_2325_MONOMER | -
MNXR24131_i | a trans-Δ3-cis-Δ5-dodecenoyl-[acp] + H2O <-> a 3R-hydroxy cis Δ5-dodecenoyl-[acp] | intracellular | 4.2.1.59 | - | -
MNXR64024_i | H(+) + a cis,cis-delta5,23-3-oxo-C42:2-[acp] + NADPH <-> a cis,cis-delta5,23-3-hydroxyC42:2-[acp] + NADP(+) | intracellular | 1.1.1.100 | MetaCyc_GH9O_2325_MONOMER | -